One subsystem of SRR9222112.asm1 (Gibbons-Lab/2021_microbiome_course_data), a genome-scale metabolic model of an organism or community that the file does not name: 10 reactions and 5 genes.
The model file names no subsystems; reactions are grouped by the subsystem or pathway that their identifiers have in BiGG, VMH, KEGG or MetaCyc, so a group may be only a fragment of its pathway.

1. 2-methylpropanoyl-CoA enzyme N6-dihydrolipoyllysine
   Dihydrolipoamide + Isobutyryl-CoA <=> S-(2-Methylpropanoyl)-dihydrolipoamide + CoA + H+  (cytosol)

2. BKDA2
   3-Methyl-2-oxobutanoate + Lipoamide => S-(2-Methylpropanoyl)-dihydrolipoamide + CO2  (cytosol)

3. Transport by Glut-5 Transporter into Extracellular Space
   D-Glucarate [extracellular space] <=> D-Glucarate [cytosol]

4. Glycerate kinase
   ATP + (R)-Glycerate => 3-Phospho-D-glycerate + ADP + H+  (cytosol)
   Genes: k79_141_94

5. Glycerophosphodiester phosphodiesterase (Glycerophosphocholine)
   Sn-Glycero-3-phosphocholine + H2O => Choline + Glycerol 3-phosphate + H+  (extracellular space)
   Genes: k79_119_17 or k79_152_21

6. Glycerophosphodiester phosphodiesterase (Glycerophosphoethanolamine)
   Glycerophosphoglycerol + H2O => Glycerol 3-phosphate + Glycerol + H+  (extracellular space)
   Genes: k79_119_17 or k79_152_21

7. Glycerophosphodiester phosphodiesterase (Glycerophosphoserine)
   Glycerophosphoserine + H2O => Glycerol 3-phosphate + H+ + L-Serine  (extracellular space)
   Genes: k79_119_17 or k79_152_21

8. Glycerophosphodiester phosphodiesterase (Glycerophosphoglycerol)
   Glycerophosphoglycerol [extracellular space] + H2O [cytosol] => Glycerol 3-phosphate [cytosol] + Glycerol [cytosol] + H+ [cytosol]
   Genes: k79_119_17 or k79_152_21

9. Glycerol kinase (reversible)
   ATP + Glycerol => ADP + Glycerol 3-phosphate + H+  (cytosol)
   Genes: k79_17_42

10. NAD diphosphatase, peroxisomal
   H2O + NAD+ <=> AMP + NMN + 2 H+  (cytosol)
   Genes: k79_30_164

Genes: k79_141_94, k79_17_42, k79_119_17, k79_152_21, k79_30_164

Subsystem: Lipid Metabolism